# Cardiolipin Biosynthesis CL(a-13:0/a-15:0/20:0/i-20:0) (SMP0359530)

Organism: Homo sapiens
Category: Metabolite Pathway / Metabolic

## Summary
Cardiolipin (CL) is an important component of the inner mitochondrial membrane where it constitutes about 20% of the total lipid composition. It is essential for the optimal function of numerous enzymes that are involved in mitochondrial energy metabolism (Wikipedia). Cardiolipin biosynthesis occurs mainly in the mitochondria, but there also exists an alternative synthesis route for CDP-diacylglycerol that takes place in the endoplasmic reticulum. This second route may supplement this pathway. All membrane-localized enzymes are coloured dark green in the image. First, dihydroxyacetone phosphate (or glycerone phosphate) from glycolysis is used by the cytosolic enzyme glycerol-3-phosphate dehydrogenase [NAD(+)] to synthesize sn-glycerol 3-phosphate. Second, the mitochondrial outer membrane enzyme glycerol-3-phosphate acyltransferase esterifies an acyl-group to the sn-1 position of sn-glycerol 3-phosphate to form 1-acyl-sn-glycerol 3-phosphate (lysophosphatidic acid or LPA). Third, the enzyme 1-acyl-sn-glycerol-3-phosphate acyltransferase converts LPA into phosphatidic acid (PA or 1,2-diacyl-sn-glycerol 3-phosphate) by esterifying an acyl-group to the sn-2 position of the glycerol backbone. PA is then transferred to the inner mitochondrial membrane to continue cardiolipin synthesis. Fourth, magnesium-dependent phosphatidate cytidylyltransferase catalyzes the conversion of PA into CDP-diacylglycerol. Fifth, CDP-diacylglycerol--glycerol-3-phosphate 3-phosphatidyltransferase synthesizes phosphatidylglycerophosphate (PGP). Sixth, phosphatidylglycerophosphatase and protein-tyrosine phosphatase dephosphorylates PGP to form phosphatidylglycerol (PG). Last, cardiolipin synthase catalyzes the synthesis of cardiolipin by transferring a phosphatidyl group from a second CDP-diacylglycerol to PG. It requires a divalent metal cation cofactor.

## Reactions among these elements
1. Dihydroxyacetone phosphate + NADH => Glycerol 3-phosphate + NAD; enzyme: Glycerol-3-phosphate dehydrogenase [NAD(+)], cytoplasmic (GPD1)
2. Anteisotridecanoyl-CoA + Glycerol 3-phosphate => Coenzyme A + LysoPA(a-13:0/0:0); enzyme: Glycerol-3-phosphate acyltransferase (GPAM)
3. LysoPA(a-13:0/0:0) + Anteisopentadecanoyl-CoA => PA(a-13:0/a-15:0) + Coenzyme A; enzyme: 1-Acyl-sn-glycerol-3-phosphate acyltransferase epsilon (AGPAT5)
4. Cytidine triphosphate + PA(a-13:0/a-15:0) => Pyrophosphate + CDP-DG(a-13:0/a-15:0); enzyme: Phosphatidate cytidylyltransferase 2 (CDS2)
5. CDP-DG(a-13:0/a-15:0) + Glycerol 3-phosphate => PGP(a-13:0/a-15:0) + Cytidine monophosphate; enzyme: CDP-diacylglycerol--glycerol-3-phosphate 3-phosphatidyltransferase, mitochondrial (PGS1)

## Proteins
Glycerol-3-phosphate dehydrogenase [NAD(+)], cytoplasmic (GPD1, P21695); 1-Acyl-sn-glycerol-3-phosphate acyltransferase epsilon (AGPAT5, Q9NUQ2); Phosphatidate cytidylyltransferase 2 (CDS2, O95674); CDP-diacylglycerol--glycerol-3-phosphate 3-phosphatidyltransferase, mitochondrial (PGS1, Q32NB8); Phosphatidylglycerophosphatase and protein-tyrosine phosphatase 1 (PTPMT1, Q8WUK0); Cardiolipin synthase (CRLS1, Q9UJA2); Glycerol-3-phosphate acyltransferase

## Genes in the diagram
GPAM

## Metabolites
Anteisopentadecanoyl-CoA; Anteisotridecanoyl-CoA; CDP-DG(a-13:0/a-15:0); Coenzyme A; Cytidine monophosphate; Cytidine triphosphate; Dihydroxyacetone phosphate; Glycerol 3-phosphate; Hydrogen Ion; LysoPA(a-13:0/0:0); NAD; NADH; PA(a-13:0/a-15:0); PG(16:0/16:0); PGP(a-13:0/a-15:0); Phosphate; Pyrophosphate; Water

## References
PMID 16678169, PMID 21173190, PMID 22409430, PMID 16460752, PMID 24549054, PMID 7772607, PMID 14702039, PMID 17974005